Organism: Saccharomyces cerevisiae
Category: Metabolic

Reactions:
1. Hydrogen Ion + Glycerone phosphate + NADPH => NADP + Glycerol 3-phosphate
2. (2E)-Hexadecenoyl-CoA + Glycerol 3-phosphate => Coenzyme A + 1-palmitoylglycerol 3-phosphate; catalyst: Glycerol-3-phosphate O-acyltransferase (GPT2, SCT1)
3. Palmityl-CoA + 1-palmitoylglycerol 3-phosphate => Coenzyme A + PA(12:0/16:0); catalyst: oleoyl-CoA: lysophosphatidate acyltransferase (LOA1, ALE1, TGL4, SLC1, TGL5)
4. Transport: PA(12:0/16:0) [Mitochondrial Outer Membrane] => PA(12:0/16:0) [Inner Membrane]; transporter: Ups1/Mdm35p heterodimer (UPS1, MDM35)
5. Transport: PA(12:0/16:0) [Endoplasmic Reticulum] => PA(12:0/16:0) [Mitochondrial Outer Membrane]; transporter: ERMES COMPLEX (MMM1, MDM12, MDM10, MDM34)
6. PA(12:0/16:0) + Cytidine triphosphate + Hydrogen Ion => CDP-DG(12:0/16:0) + Pyrophosphate; catalyst: Phosphatidate cytidylyltransferase (CDS1, TAM41); EC 2.7.7.41
7. CDP-DG(12:0/16:0) + Glycerol 3-phosphate => Cytidine monophosphate + PGP(16:0/16:0) + Hydrogen Ion; catalyst: CDP-diacylglycerol--glycerol-3-phosphate 3-phosphatidyltransferase (PGS1); EC 2.7.8.5
8. Water + PGP(16:0/16:0) => PG(16:0/16:0) + Phosphate; catalyst: Phosphatidylglycerophosphatase GEP4, mitochondrial (GEP4); EC 3.1.3.27
9. PG(16:0/16:0) + CDP-DG(16:0/16:0) => Cytidine monophosphate + Hydrogen Ion + CL(12:0/16:0/16:1(9Z)/22:1(11Z)); catalyst: Cardiolipin synthase (CMP-forming) (CRD1); EC 2.7.8.41
10. CL(12:0/16:0/16:1(9Z)/22:1(11Z)) => CL(12:0/16:0/16:1(9Z)/22:1(11Z)) (the change is not specified)
11. CL(12:0/16:0/16:1(9Z)/22:1(11Z)) => 1-MLCL(0:0/12:0/16:0/16:1(9Z)); catalyst: lipase Cldp1 (CENPK1137D_3078)
12. 1-MLCL(0:0/12:0/16:0/16:1(9Z)) => 2-MLCL(12:0/16:0/16:1(9Z)/0:0)
13. 2-MLCL(12:0/16:0/16:1(9Z)/0:0) => 2-MLCL(12:0/16:0/16:1(9Z)/0:0) (the change is not specified)
14. 2-MLCL(12:0/16:0/16:1(9Z)/0:0) => CL(12:0/16:0/16:1(9Z)/22:1(11Z)); catalyst: transacylase Taz1p (CENPK1137D_1833)

Proteins:
Glycerol-3-phosphate O-acyltransferase 2 (GPT2, P36148); Glycerol-3-phosphate O-acyltransferase 1 (SCT1, P32784); acyl-CoA:lyso-phospholipid acyltransferase (ALE1, Q08548); Probable 1-acyl-sn-glycerol-3-phosphate acyltransferase (SLC1, P33333); Lipase 4 (TGL4, P36165); Lysophosphatidic acid:oleoyl-CoA acyltransferase 1 (LOA1, Q06508); Lipase 5 (TGL5, Q12043); CDP-diacylglycerol--glycerol-3-phosphate 3-phosphatidyltransferase (PGS1, P25578); Phosphatidate cytidylyltransferase, mitochondrial (TAM41, P53230); Phosphatidylglycerophosphatase GEP4, mitochondrial (GEP4, P38812); Protein UPS1, mitochondrial (UPS1, Q05776); Mitochondrial distribution and morphology protein 34 (MDM34, P53083); Phosphatidate cytidylyltransferase (CDS1, P38221); Mitochondrial distribution and morphology protein 35 (MDM35, O60200); Maintenance of mitochondrial morphology protein 1 (MMM1, P41800); Mitochondrial distribution and morphology protein 10 (MDM10, P18409); Mitochondrial distribution and morphology protein 12 (MDM12, Q92328); Cardiolipin synthase (CMP-forming) (CRD1, Q07560); lipase Cldp1 (CENPK1137D_3078, N1P9W4); transacylase Taz1p (CENPK1137D_1833, N1NWI7)

Metabolites:
(2E)-Hexadecenoyl-CoA; 1-MLCL(0:0/12:0/16:0/16:1(9Z)); 1-palmitoylglycerol 3-phosphate; 2-MLCL(12:0/16:0/16:1(9Z)/0:0); CDP-DG(12:0/16:0); CDP-DG(16:0/16:0); CL(12:0/16:0/16:1(9Z)/22:1(11Z)); Coenzyme A; Cytidine monophosphate; Cytidine triphosphate; Glycerol 3-phosphate; Glycerone phosphate; Hydrogen Ion; NADP; NADPH; PA(12:0/16:0); PG(16:0/16:0); PGP(16:0/16:0); Palmityl-CoA; Phosphate; Pyrophosphate; Water

Summary:
The biosynthesis of cardiolipin (CL) begins in the endoplasmic reticulum. Glycerone phosphate interacts with an NADPH resulting in the release of NADP and glycerol 3-phosphate. Glycerol 3-phosphate reacts with glycerol-3-phosphate O-acyltransferase resulting in the release of 1-acyl-sn-glycerol 3-phosphate (lysophosphatidic acid or LysoPA). The resulting compound reacts with an acyl-CoA via lysophosphatidate acyltransferase, resulting in the release of a phosphatidic acid (PA or 1,2-diacyl-sn-glycerol 3-phosphate). Phosphatidic acid is transported to the mitochondrial outer membrane. Once in, it gets transported into the mitochondrial inner membrane. The phosphatidic acid reacts with cytidine triphosphate through a phosphatidate cytidyltransferase resulting in the release of a CDP-diacylglycerol (CDP-DG). The resulting compound reacts with a glycerol 3-phosphate through a CDP-diacylglycerol-glycerol-3-phosphate 3-phosphatidyltransferase resulting in the release of cytidine monophosphate and phosphatidylglycerophosphate (PGP). PGP reacts with phosphatidylglycerophosphatase GEP4 resulting in the release of phosphatidylglycerol (PG). PG reacts with a CDP-DG through a cardiolipin synthase resulting in the release of CL and cytidine monophosphate. Cardiolipin remodelling begins with the removal of an acyl chain to form 1-monolysocardiolipin (1-MLCL) via the lipase Cld1p. This is followed by the enzyme Taz1p transferring an acyl chain from a phospholipid (e.g. phosphatidylcholine) to reform cardiolipin.

Pathway: Cardiolipin Biosynthesis CL(12:0/16:0/16:1(9Z)/22:1(11Z)) (SMP0006404, PW007202)